Oxidative phosphorylation in Gordonia terrae C-6
Subsystem of AGORA 1.03 Gordonia terrae C-6, a genome-scale metabolic model of Gordonia terrae C-6. It holds 5 reactions and 8 genes.

1. Cytochrome Cbb3 oxidase (Ubiquinol)
   4 H+ [cytosol] + 0.5 O2 [cytosol] + Ubiquinol-8 [cytosol] => H2O [cytosol] + 4 H+ [extracellular space] + Ubiquinone-8 [cytosol]
   Genes: 1316928.3.peg.3249 and 1316928.3.peg.3255 and 1316928.3.peg.912

2. cytochrome-c oxidase (2 protons)
   2 Ferrocytochrome C + 2 H+ + 0.5 O2 => 2 Ferricytochrome c + H2O  (cytosol)
   Genes: ((g.31992.CDS.3947)) or ((g.31992.CDS.587)) or ((g.31992.CDS.3236))

3. cytochrome-c oxidase (H+/e- = 2), EC 1.9.3.1
   2 Ferrocytochrome C [cytosol] + 6 H+ [cytosol] + 0.5 O2 [cytosol] => 2 Ferricytochrome c [cytosol] + H2O [cytosol] + 4 H+ [extracellular space]
   Genes: (g.31992.CDS.3236) and (g.31992.CDS.587) and (g.31992.CDS.3947)

4. Cytochrome oxidase, proton pump (Menaquinol)
   4 H+ [cytosol] + Menaquinol 8 [cytosol] + 0.5 O2 [cytosol] => H2O [cytosol] + 4 H+ [extracellular space] + Menaquinone 8 [cytosol]
   Genes: 1316928.3.peg.3249 and 1316928.3.peg.3255 and 1316928.3.peg.912

5. Inorganic Diphosphatase, EC 3.6.1.1
   H2O + Diphosphate => H+ + 2 phosphate  (cytosol)
   Genes: ((g.31992.CDS.525)) or ((g.31992.CDS.190))